Sulfur metabolism in Oceanobacillus massiliensis str. N'diop
Subsystem of 946235.3 (emmamglass/ProbioticsAndWomensHealth), a genome-scale metabolic model of Oceanobacillus massiliensis str. N'diop. It holds 6 reactions and 13 genes.
The model file names no subsystems; reactions are grouped by the subsystem or pathway that their identifiers have in BiGG, VMH, KEGG or MetaCyc, so a group may be only a fragment of its pathway.
The model names genes by KEGG entries, such as apoc:APORC_0278. These are probably homologs, not this organism's own genes.

reaction | equation | compartment | EC | gene rule | PMID
rxn33222_c: 3'-Phospho-5'-Adenylyl Sulfate 3'-Phosphohydrolase | H2O + 3-phosphoadenylylsulfate → Phosphate + APS | cytosol | 3.1.3.7 | apoc:APORC_0278 or ocn:CUC15_12425 | -
rxn01416_c: thiosulfate:cyanide sulfurtranserase | HCN + H2S2O3 ⇌ Thiocyanate + H+ + Sulfite | cytosol | 2.8.1.1 | nph:NP_2670A or hwa:HQ_2288A or lao:AOX59_17105 or ocn:CUC15_02635 or asx:CDL62_08330 | -
rxn33736_c: Phosphoadenylyl-Sulfate Reductase (Thioredoxin) | 3-phosphoadenylylsulfate + trdrd ⇌ Adenosine 3-5-bisphosphate + H+ + Sulfite + trdox | cytosol | 1.8.4.8 | oih:OB1652 | -
rxn07204_c: alkanesulfonate, reduced-FMN:oxygen oxidoreductase | Alkanesulfonate + O2 + FMNH2 ⇌ H2O + FMN + Sulfite + RCHO | cytosol | 1.14.14.5 | psyh:D0S48_14060 or vne:CFK40_00455 or pam:PANA_1376 | -
rxn04961_c: thiosulfate:6-decylubiquinone oxidoreductase | Decylubiquinone + 2 H2S2O3 ⇌ Decylubiquinol + Tetrathionate | cytosol | 1.8.5.2 | ocn:CUC15_18095 | -
rxn00949_c: L-Homocysteine Hydrogen-Sulfide-Lyase (Deaminating; 2-Oxobutanoate-Forming) | H2O + Homocysteine → NH3 + H+ + 2-Oxobutyrate + H2S | cytosol | 4.4.1.2 | ocn:CUC15_07025 | -

Genes: apoc:APORC_0278, ocn:CUC15_12425, nph:NP_2670A, hwa:HQ_2288A, lao:AOX59_17105, ocn:CUC15_02635, asx:CDL62_08330, ocn:CUC15_18095, oih:OB1652, psyh:D0S48_14060, vne:CFK40_00455, pam:PANA_1376, ocn:CUC15_07025